Pathway: Sulfur cycle - Fusarium keratoplasticum
KEGG pathway fkr01320
Organism: Fusarium keratoplasticum (Eukaryotes > Fungi > Ascomycetes > Sordariomycetes)
Genes are placed on KEGG's reference pathway by orthology. The organism may not use every step.
Class: Pathway map

Sulfur is one of the six most common chemical elements CHNOPS that constitute living organisms. This map shows a biogeochemical cycle of sulfur compounds and how different microorganisms are responsible for chemical transformations under different environments including atmospheric, hydrospheric and lithospheric environments. Details of chemical reactions and responsible enzymes are shown in map00920 for Sulfur metabolism. Here chemical transformations are represented by KEGG modules, including sulfur reduction from elemental sulfur to hydrogen sulfide by sulfur-reducing bacteria and archaea, sulfide oxidation from hydrogen sulfide to elemental sulfur by sulfur-oxidizing phototrophs, sulfur oxidataion from thiosulfate to sulfate by sulfur-oxidizing chemotrophs, dissimilatory sulfate reduction by sulfate-reducing bacteria and archaea, and assimilatory sulfate reduction by both prokaryotes and eukaryotes excluding animals.

## Assimilatory sulfate reduction, sulfate => H2S (module M00176, complete in this genome)
(1) Sulfate => Adenylyl sulfate. ATP + Sulfate <=> Diphosphate + Adenylyl sulfate (R00529, EC 2.7.7.4). Catalysed by sulfate adenylyltransferase: NCS57_00438800.
(2) Adenylyl sulfate => 3'-Phosphoadenylyl sulfate. ATP + Adenylyl sulfate <=> ADP + 3'-Phosphoadenylyl sulfate (R00509, EC 2.7.1.25). Catalysed by adenylylsulfate kinase: NCS57_00050400.
(3) 3'-Phosphoadenylyl sulfate => Sulfite. Thioredoxin + 3'-Phosphoadenylyl sulfate <=> Thioredoxin disulfide + Sulfite + Adenosine 3',5'-bisphosphate (R02021, EC 1.8.4.8). Catalysed by phosphoadenosine phosphosulfate reductase: NCS57_00420200.
(4) Sulfite => Hydrogen sulfide. Hydrogen sulfide + 3 NADP+ + 3 H2O <=> Sulfite + 3 NADPH + 3 H+ (R00858, EC 1.8.1.2). Catalysed by sulfite reductase (NADPH) flavoprotein alpha-component: NCS57_00387200; sulfite reductase (NADPH) hemoprotein beta-component: NCS57_00852300.

## Further reactions
  Hydrogen sulfide => L-Cysteine. O-Acetyl-L-serine + Hydrogen sulfide <=> L-Cysteine + Acetate (R00897, EC 2.5.1.47). Catalysed by cysteine synthase: NCS57_00135300; O-acetylhomoserine/O-acetylserine sulfhydrylase: NCS57_00039700, NCS57_00498900, NCS57_00963000.

## Modules complete in this genome
  Assimilatory sulfate reduction, sulfate => H2S (M00176)
